One subsystem of AGORA2 Helicobacter pylori GAM231Ai, a genome-scale metabolic model of Helicobacter pylori GAM231Ai, version 2.01: 5 reactions and 5 genes.
Reactions are grouped by the subsystem they have in other AGORA2 strains.

1. Aminobutyraldehyde Dehydrogenase, EC 1.2.1.-, 1.2.1.19, 1.2.1.3
   4-Aminobutanal + H2O + NAD+ => 4-Aminobutanoate + 2 H+ + NADH  (cytoplasm)
   Genes: WP_001941639.1 or HMPREF1405_RS09395 or WP_001942473.1

2. 4-Aminobutyraldehyde:nad[c]+ oxidoreductase, EC 1.2.1.3
   4-Aminobutanal + H2O + NADP+ <=> 4-Aminobutanoate + 2 H+ + NADPH  (cytoplasm)
   Genes: WP_001941639.1

3. Aspartate 1-Decarboxylase, EC 4.1.1.11, 4.1.1.15
   L-aspartate + H+ => beta-alanine + CO2  (cytoplasm)
   Genes: 1159033.3.1012.peg

4. beta-Alanyl-N(pai)-methyl-L-histidine hydrolase
   Anserine + H2O <=> 3-Methylhistidine + beta-alanine  (cytoplasm)
   Genes: HMPREF1405_RS06200

5. Beta-Aminopropion Aldehyde:NAD+ Oxidoreductase
   beta-Aminopropion aldehyde + H2O + NAD+ => beta-alanine + 2 H+ + NADH  (cytoplasm)
   Genes: WP_001941639.1

Genes: WP_001941639.1, HMPREF1405_RS09395, WP_001942473.1, 1159033.3.1012.peg, HMPREF1405_RS06200

Subsystem: Beta-alanine metabolism